A KEGG organism pathway
Organism: Sulfitobacter sp. CB2047 (Prokaryotes > Bacteria > Alphaproteobacteria > Sulfitobacter)
Projected from a reference pathway through KEGG orthologs, so not all of it need apply to this organism.
Only part of this genome's gene assignments is listed here. (part 4 of 5)

## Further reactions
- 3-Methylbutanoyl-CoA <=> 3-Methylcrotonyl-CoA. 3-Methylbutanoyl-CoA + FAD <=> 3-Methylcrotonyl-CoA + FADH2 (R04095, EC 1.3.8.7). Catalysed by acyl-CoA dehydrogenase: IV89_000236.
- Oxaloacetate <=> L-Aspartate. L-Aspartate + 2-Oxoglutarate <=> Oxaloacetate + L-Glutamate (R00355, EC 2.6.1.1). Catalysed by aspartate aminotransferase: IV89_002350; aspartate aminotransferase: IV89_002497, IV89_003108.
- Glycine <=> 5-Aminolevulinate. Succinyl-CoA + Glycine <=> 5-Aminolevulinate + CoA + CO2 (R00830, EC 2.3.1.37). Catalysed by 5-aminolevulinate synthase: hemA (IV89_001931).
- Sirohydrochlorin <=> Siroheme. Siroheme + 2 H+ <=> Fe2+ + Sirohydrochlorin (R02864, EC 4.99.1.4). Catalysed by uroporphyrin-III C-methyltransferase / precorrin-2 dehydrogenase / sirohydrochlorin ferrochelatase: cobA.
- N-Acetyl-L-citrulline <=> L-Citrulline. N-Acetyl-L-citrulline + H2O <=> Acetate + L-Citrulline (R09107, EC 3.5.1.16). Catalysed by acetylornithine deacetylase: argE.
- Indoleglycerol phosphate <=> Indole. Indoleglycerol phosphate <=> Indole + D-Glyceraldehyde 3-phosphate (R02340, EC 4.2.1.20). Catalysed by tryptophan synthase alpha chain: IV89_002840; tryptophan synthase beta chain: trpB.
- 3-Methyl-2-oxobutanoic acid <=> 2-Dehydropantoate. 5,10-Methylenetetrahydrofolate + 3-Methyl-2-oxobutanoic acid + H2O <=> Tetrahydrofolate + 2-Dehydropantoate (R01226, EC 2.1.2.11). Catalysed by 3-methyl-2-oxobutanoate hydroxymethyltransferase: panB (IV89_002280).
- Acetate <=> Acetyl-CoA. ATP + Acetate + CoA <=> AMP + Diphosphate + Acetyl-CoA (R00235, EC 6.2.1.1). Catalysed by acetyl-CoA synthetase: acs (IV89_001348), IV89_001479.
- 10-Formyltetrahydrofolate <=> 5,10-Methenyltetrahydrofolate. 5,10-Methenyltetrahydrofolate + H2O <=> 10-Formyltetrahydrofolate + H+ (R01655, EC 3.5.4.9). Catalysed by methylenetetrahydrofolate dehydrogenase (NADP+) / methenyltetrahydrofolate cyclohydrolase: folD (IV89_002804).
- 5,10-Methenyltetrahydrofolate <=> 5,10-Methylenetetrahydrofolate. 5,10-Methylenetetrahydrofolate + NADP+ <=> 5,10-Methenyltetrahydrofolate + NADPH (R01220, EC 1.5.1.5). Catalysed by methylenetetrahydrofolate dehydrogenase (NADP+) / methenyltetrahydrofolate cyclohydrolase: folD.
- 2-Dehydro-3-deoxy-6-phospho-D-gluconate <=> D-Glyceraldehyde 3-phosphate + Pyruvate (R05605, EC 4.1.2.14). Catalysed by 2-dehydro-3-deoxyphosphogluconate aldolase / (4S)-4-hydroxy-2-oxoglutarate aldolase: eda (IV89_002910).
- O-Phospho-L-serine <=> N-[(2S)-2-Amino-2-carboxyethyl]-L-glutamate. O-Phospho-L-serine + L-Glutamate <=> N-[(2S)-2-Amino-2-carboxyethyl]-L-glutamate + Orthophosphate (R11705, EC 2.5.1.140). Catalysed by N-(2-amino-2-carboxyethyl)-L-glutamate synthase: sbnA (IV89_003664).
- Thiamine <=> Thiamin diphosphate. ATP + Thiamine <=> AMP + Thiamin diphosphate (R00619, EC 2.7.6.2). Catalysed by thiamine pyrophosphokinase: IV89_002302.
- 2-trans,6-trans-Farnesal <=> Farnesoic acid. 2-trans,6-trans-Farnesal + NAD+ + H2O <=> Farnesoic acid + NADH + H+ (R08146, EC 1.2.1.3). Catalysed by aldehyde dehydrogenase (NAD+): IV89_003371.
- Carbamoyl phosphate <=> N-Carbamoyl-L-aspartate. Carbamoyl phosphate + L-Aspartate <=> Orthophosphate + N-Carbamoyl-L-aspartate (R01397, EC 2.1.3.2). Catalysed by aspartate carbamoyltransferase catalytic subunit: IV89_000972.
- N-Carbamoyl-L-aspartate <=> (S)-Dihydroorotate. (S)-Dihydroorotate + H2O <=> N-Carbamoyl-L-aspartate (R01993, EC 3.5.2.3). Catalysed by dihydroorotase: pyrC (IV89_000968), pyrC (IV89_001539).
- Orotidine 5'-phosphate <=> UMP. Orotidine 5'-phosphate <=> UMP + CO2 (R00965, EC 4.1.1.23). Catalysed by orotidine-5'-phosphate decarboxylase: pyrF (IV89_000697).
- (S)-Malate <=> Glyoxylate. (S)-Malate + CoA <=> Acetyl-CoA + H2O + Glyoxylate (R00472, EC 2.3.3.9). Catalysed by malate synthase: IV89_001448.
- Dethiobiotin <=> Biotin. Dethiobiotin + Sulfur donor + 2 S-Adenosyl-L-methionine + 2 e- + 2 H+ <=> Biotin + 2 L-Methionine + 2 5'-Deoxyadenosine (R01078, EC 2.8.1.6). Catalysed by biotin synthase: bioB (IV89_002018).
- 5-Hydroxyisourate <=> 5-Hydroxy-2-oxo-4-ureido-2,5-dihydro-1H-imidazole-5-carboxylate. 5-Hydroxyisourate + H2O <=> 5-Hydroxy-2-oxo-4-ureido-2,5-dihydro-1H-imidazole-5-carboxylate (R06601, EC 3.5.2.17). Catalysed by 5-hydroxyisourate hydrolase: uraH (IV89_000661).
- (S)-Allantoin <=> Allantoate. (S)-Allantoin + H2O <=> Allantoate (R02425, EC 3.5.2.5). Catalysed by allantoinase: puuE (IV89_000662).
- 7,8-Dihydroneopterin 3'-triphosphate <=> 6-Pyruvoyltetrahydropterin. 7,8-Dihydroneopterin 3'-triphosphate <=> 6-Pyruvoyltetrahydropterin + Triphosphate (R04286, EC 4.2.3.12). Catalysed by 6-pyruvoyltetrahydropterin/6-carboxytetrahydropterin synthase: queD.
- L-Serine <=> O-Acetyl-L-serine. L-Serine + Acetyl-CoA <=> O-Acetyl-L-serine + CoA (R00586, EC 2.3.1.30). Catalysed by serine O-acetyltransferase: cysE (IV89_002104).
- (2R)-3-Sulfolactate <=> 3-Sulfopyruvate. (2R)-3-Sulfolactate + NAD+ <=> 3-Sulfopyruvate + NADH + H+ (R07136, EC 1.1.1.37). Catalysed by malate dehydrogenase: mdh.
- L-Tyrosine <=> 3-(4-Hydroxyphenyl)pyruvate. L-Tyrosine + 2-Oxoglutarate <=> 3-(4-Hydroxyphenyl)pyruvate + L-Glutamate (R00734, EC 2.6.1.1, 2.6.1.9). Catalysed by aspartate aminotransferase: IV89_002350; aspartate aminotransferase: IV89_002497, IV89_003108; histidinol-phosphate aminotransferase: IV89_001009, IV89_001172.
- 3-(4-Hydroxyphenyl)pyruvate <=> Homogentisate. 3-(4-Hydroxyphenyl)pyruvate + Oxygen <=> Homogentisate + CO2 (R02521, EC 1.13.11.27). Catalysed by 4-hydroxyphenylpyruvate dioxygenase: hppD (IV89_001313).
- 4-Fumarylacetoacetate <=> Acetoacetate + Fumarate. Acetoacetate + Fumarate <=> 4-Fumarylacetoacetate + H2O (R01364, EC 3.7.1.2). Catalysed by fumarylacetoacetase: fahA (IV89_000788).
- 3-Oxopropanoate <=> Acetyl-CoA. 3-Oxopropanoate + CoA + NAD+ <=> Acetyl-CoA + CO2 + NADH + H+ (R00705, EC 1.2.1.18, 1.2.1.27). Catalysed by malonate-semialdehyde dehydrogenase (acetylating) / methylmalonate-semialdehyde dehydrogenase: IV89_002082.
- 3-Oxopropanoate <=> Acetyl-CoA. 3-Oxopropanoate + CoA + NADP+ <=> Acetyl-CoA + CO2 + NADPH + H+ (R00706, EC 1.2.1.18). Catalysed by malonate-semialdehyde dehydrogenase (acetylating) / methylmalonate-semialdehyde dehydrogenase: IV89_002082.
- Sarcosine <=> Glycine. Sarcosine + H2O + Oxygen <=> Glycine + Formaldehyde + Hydrogen peroxide (R00610, EC 1.5.3.1). Catalysed by sarcosine oxidase, subunit delta: IV89_002230.
- Sarcosine <=> Glycine. Sarcosine + Tetrahydrofolate + Oxygen <=> Glycine + 5,10-Methylenetetrahydrofolate + Hydrogen peroxide (R12967, EC 1.5.3.24). Catalysed by sarcosine oxidase, subunit delta: IV89_002230.
- 3-Aminopropanal <=> beta-Alanine. 3-Aminopropanal + NAD+ + H2O <=> beta-Alanine + NADH + H+ (R00904, EC 1.2.1.3). Catalysed by aldehyde dehydrogenase (NAD+): IV89_003371.
- GDP-mannose <=> GDP-4-dehydro-6-deoxy-D-mannose. GDP-mannose <=> GDP-4-dehydro-6-deoxy-D-mannose + H2O (R00888, EC 4.2.1.47). Catalysed by GDPmannose 4,6-dehydratase: gmd (IV89_000754).
- Agmatine <=> Putrescine. Agmatine + H2O <=> Putrescine + Urea (R01157, EC 3.5.3.11). Catalysed by agmatinase: speB (IV89_001777).
- N4-Acetylaminobutanal <=> 4-Acetamidobutanoate. N4-Acetylaminobutanal + NAD+ + H2O <=> 4-Acetamidobutanoate + NADH + H+ (R05050, EC 1.2.1.3). Catalysed by aldehyde dehydrogenase (NAD+): IV89_003371.
- D-Arabinose 5-phosphate <=> 3-Deoxy-D-manno-octulosonate 8-phosphate. 3-Deoxy-D-manno-octulosonate 8-phosphate + Orthophosphate <=> Phosphoenolpyruvate + D-Arabinose 5-phosphate + H2O (R03254, EC 2.5.1.55). Catalysed by 2-dehydro-3-deoxyphosphooctonate aldolase (KDO 8-P synthase): kdsA (IV89_001136).
- UDP-alpha-D-galactose <=> UDP-glucose. UDP-glucose <=> UDP-alpha-D-galactose (R00291, EC 5.1.3.2). Catalysed by UDP-glucose 4-epimerase: galE (IV89_000460).
- sn-Glycerol 3-phosphate <=> 1-Acyl-sn-glycerol 3-phosphate. sn-Glycerol 3-phosphate + Acyl-CoA <=> 1-Acyl-sn-glycerol 3-phosphate + CoA (R00851, EC 2.3.1.15). Catalysed by glycerol-3-phosphate O-acyltransferase: IV89_002869.
- 1-Acyl-sn-glycerol 3-phosphate <=> Phosphatidate. Phosphatidate + CoA <=> 1-Acyl-sn-glycerol 3-phosphate + Acyl-CoA (R02241, EC 2.3.1.51). Catalysed by 1-acyl-sn-glycerol-3-phosphate acyltransferase: IV89_002897.
- UDP-2-acetamido-2,6-dideoxy-beta-L-talose <=> UDP-N-acetyl-beta-L-fucosamine (R10676, EC 5.1.3.28). Catalysed by UDP-N-acetyl-L-fucosamine synthase: wecB (IV89_003701).
- 2,5-Dioxopentanoate <=> 2-Oxoglutarate. 2,5-Dioxopentanoate + NADP+ + H2O <=> 2-Oxoglutarate + NADPH + H+ (R00264, EC 1.2.1.3). Catalysed by aldehyde dehydrogenase (NAD+): IV89_003371.
- 4-Amino-5-hydroxymethyl-2-methylpyrimidine <=> 4-Amino-2-methyl-5-(phosphooxymethyl)pyrimidine. ATP + 4-Amino-5-hydroxymethyl-2-methylpyrimidine <=> ADP + 4-Amino-2-methyl-5-(phosphooxymethyl)pyrimidine (R03471, EC 2.7.1.49). Catalysed by hydroxymethylpyrimidine/phosphomethylpyrimidine kinase: thiD.
- 3-(Methylthio)propanoyl-CoA <=> 3-(Methylthio)acryloyl-CoA. 3-(Methylthio)propanoyl-CoA + Acceptor <=> 3-(Methylthio)acryloyl-CoA + Reduced acceptor (R11130, EC 1.3.99.41). Catalysed by 3-(methylsulfanyl)propanoyl-CoA dehydrogenase: IV89_001087.
- Prephenate <=> 3-(4-Hydroxyphenyl)pyruvate. Prephenate + NAD+ <=> 3-(4-Hydroxyphenyl)pyruvate + CO2 + NADH + H+ (R01728, EC 1.3.1.12). Catalysed by cyclohexadieny/prephenate dehydrogenase: IV89_001010.
- L-Arogenate <=> L-Tyrosine. L-Arogenate + NAD+ <=> L-Tyrosine + CO2 + NADH + H+ (R00732, EC 1.3.1.43). Catalysed by cyclohexadieny/prephenate dehydrogenase: IV89_001010.
- CDP-diacylglycerol <=> Phosphatidylserine. CDP-diacylglycerol + L-Serine <=> CMP + Phosphatidylserine (R01800, EC 2.7.8.8). Catalysed by CDP-diacylglycerol---serine O-phosphatidyltransferase: pssA (IV89_003093).
- L-Arogenate <=> L-Phenylalanine. L-Arogenate <=> L-Phenylalanine + H2O + CO2 (R00691, EC 4.2.1.51). Catalysed by prephenate dehydratase: IV89_000768.
- D-Glucose 1-phosphate <=> D-Glucose 6-phosphate (R08639, EC 5.4.2.2). Catalysed by phosphomannomutase / phosphoglucomutase: IV89_000755.
- Hexadecanoic acid <=> Palmitoyl-CoA. ATP + Hexadecanoic acid + CoA <=> AMP + Palmitoyl-CoA + Diphosphate (R01280, EC 6.2.1.3). Catalysed by long-chain-fatty-acid---CoA ligase: IV89_000037.
- Ubiquinone + NADH + H+ => Ubiquinol + NAD+. Ubiquinone + NADH + H+ + 4 H+ <=> Ubiquinol + NAD+ + 4 H+ (R11945, EC 7.1.1.2). Catalysed by NADH-quinone oxidoreductase subunit D: IV89_001490; NADH-quinone oxidoreductase subunit F: nuoF (IV89_001494); NADH-quinone oxidoreductase subunit G: IV89_001498; NADH-quinone oxidoreductase subunit H: nuoH (IV89_001500); NADH-quinone oxidoreductase subunit I: nuoI (IV89_001501); NADH-quinone oxidoreductase subunit J: IV89_001503; NADH-quinone oxidoreductase subunit K: nuoK (IV89_001504); NADH-quinone oxidoreductase subunit L: nuoL (IV89_001505); NADH-quinone oxidoreductase subunit N: nuoN (IV89_001507).
- Thiosulfate <=> Sulfate. Thiosulfate + 5 H2O + 8 Ferricytochrome c <=> 2 Sulfate + 8 Ferrocytochrome c + 10 H+ (R10151). Catalysed by L-cysteine S-thiosulfotransferase: soxA (IV89_002610); L-cysteine S-thiosulfotransferase: soxX (IV89_002613); S-sulfosulfanyl-L-cysteine sulfohydrolase: soxB (IV89_002609); sulfane dehydrogenase subunit SoxC: soxC (IV89_002608); sulfur-oxidizing protein SoxY: soxY (IV89_002612); sulfur-oxidizing protein SoxZ: soxZ (IV89_002611).
- 2-Oxoadipate <=> Glutaryl-CoA. 2-Oxoadipate + CoA + NAD+ <=> Glutaryl-CoA + CO2 + NADH + H+ (R01933, EC 1.2.1.-). Catalysed by dihydrolipoyl dehydrogenase: lpdA; 2-oxoglutarate dehydrogenase E2 component (dihydrolipoamide succinyltransferase): odhB.
- 3-Dehydroshikimate <=> 3,4-Dihydroxybenzoate. 3-Dehydroshikimate <=> 3,4-Dihydroxybenzoate + H2O (R01627, EC 4.2.1.118). Catalysed by 3-dehydroshikimate dehydratase: IV89_000147.
- Malonyl-[acyl-carrier protein] + Hexadecanoyl-[acp] <=> 3-Oxostearoyl-[acp]. Hexadecanoyl-[acp] + Malonyl-[acyl-carrier protein] <=> 3-Oxostearoyl-[acp] + Acyl-carrier protein + CO2 (R07762, EC 2.3.1.179, 2.3.1.41). Catalysed by 3-oxoacyl-[acyl-carrier-protein] synthase I: fabB; 3-oxoacyl-[acyl-carrier-protein] synthase II: fabF.
- (3R)-3-Hydroxyoctadecanoyl-[acyl-carrier protein] <=> (2E)-Octadecenoyl-[acp]. (3R)-3-Hydroxyoctadecanoyl-[acyl-carrier protein] <=> (2E)-Octadecenoyl-[acp] + H2O (R07764, EC 2.3.1.-, 4.2.1.-). Catalysed by 3-hydroxyacyl-[acyl-carrier-protein] dehydratase: fabZ.
- Retinol <=> Retinal. Retinol + NAD+ <=> Retinal + NADH + H+ (R02124, EC 1.1.1.1). Catalysed by S-(hydroxymethyl)glutathione dehydrogenase / alcohol dehydrogenase: IV89_002711.
- Pantetheine 4'-phosphate <=> Dephospho-CoA. Dephospho-CoA + H2O <=> Pantetheine 4'-phosphate + AMP (R03036, EC 3.6.1.9). Catalysed by nucleoside triphosphate diphosphatase: mazG (IV89_001779).
- (S)-3-Hydroxybutanoyl-CoA <=> (R)-3-Hydroxybutanoyl-CoA (R03276, EC 5.1.2.3). Catalysed by 3-hydroxyacyl-CoA dehydrogenase / enoyl-CoA hydratase / 3-hydroxybutyryl-CoA epimerase: IV89_001082.
- Poly-beta-hydroxybutyrate <=> (R)-3-((R)-3-Hydroxybutanoyloxy)butanoate. Poly-beta-hydroxybutyrate + H2O <=> Poly[(R)-3-hydroxybutanoate]x + (R)-3-((R)-3-Hydroxybutanoyloxy)butanoate (R05118, EC 3.1.1.75). Catalysed by poly(3-hydroxybutyrate) depolymerase: phaZ (IV89_002325).
- 3-Oxopropanoate <=> beta-Alanine. beta-Alanine + 2-Oxoglutarate <=> 3-Oxopropanoate + L-Glutamate (R00908, EC 2.6.1.19). Catalysed by 4-aminobutyrate aminotransferase / (S)-3-amino-2-methylpropionate transaminase / 5-aminovalerate transaminase: gabT.
- L-Glutamate <=> L-Glutamine. L-Glutamine + H2O <=> L-Glutamate + Ammonia (R00256, EC 3.5.1.2, 6.3.5.5). Catalysed by glutaminase: IV89_001405; carbamoyl-phosphate synthase large subunit: carB; carbamoyl-phosphate synthase small subunit: carA; phosphoribosylformylglycinamidine synthase subunit PurQ / glutaminase: purQ.
- 2-Oxoglutarate <=> L-Glutamate. 2 L-Glutamate + NADP+ <=> L-Glutamine + 2-Oxoglutarate + NADPH + H+ (R00114, EC 1.4.1.13). Catalysed by glutamate synthase (NADPH) large chain: gltB; glutamate synthase (NADPH) small chain: IV89_003208.
- L-Glutamate <=> (S)-1-Pyrroline-5-carboxylate. (S)-1-Pyrroline-5-carboxylate + NAD+ + 2 H2O <=> L-Glutamate + NADH + H+ (R00707, EC 1.2.1.88). Catalysed by RHH-type transcriptional regulator, proline utilization regulon repressor / proline dehydrogenase / delta 1-pyrroline-5-carboxylate dehydrogenase: putA.
- 2-Oxoglutarate <=> L-Glutamate. L-Glutamate + NAD+ + H2O <=> 2-Oxoglutarate + Ammonia + NADH + H+ (R00243, EC 1.4.1.3). Catalysed by glutamate dehydrogenase (NAD(P)+): IV89_001273.
- (4R)-4-Hydroxy-2-oxoglutarate <=> L-erythro-4-Hydroxyglutamate. L-erythro-4-Hydroxyglutamate + 2-Oxoglutarate <=> (4R)-4-Hydroxy-2-oxoglutarate + L-Glutamate (R05052, EC 2.6.1.1). Catalysed by aspartate aminotransferase: IV89_002350; aspartate aminotransferase: IV89_002497, IV89_003108.
- L-erythro-4-Hydroxyglutamate <=> L-1-Pyrroline-3-hydroxy-5-carboxylate. L-1-Pyrroline-3-hydroxy-5-carboxylate + NAD+ + 2 H2O <=> L-erythro-4-Hydroxyglutamate + NADH + H+ (R04444, EC 1.2.1.88). Catalysed by RHH-type transcriptional regulator, proline utilization regulon repressor / proline dehydrogenase / delta 1-pyrroline-5-carboxylate dehydrogenase: putA.
- L-erythro-4-Hydroxyglutamate <=> L-1-Pyrroline-3-hydroxy-5-carboxylate. L-1-Pyrroline-3-hydroxy-5-carboxylate + NADP+ + 2 H2O <=> L-erythro-4-Hydroxyglutamate + NADPH + H+ (R04445, EC 1.2.1.88). Catalysed by RHH-type transcriptional regulator, proline utilization regulon repressor / proline dehydrogenase / delta 1-pyrroline-5-carboxylate dehydrogenase: putA.
- L-erythro-4-Hydroxyglutamate <=> L-4-Hydroxyglutamate semialdehyde. L-erythro-4-Hydroxyglutamate + NADH + H+ <=> L-4-Hydroxyglutamate semialdehyde + NAD+ + H2O (R05051, EC 1.2.1.88). Catalysed by RHH-type transcriptional regulator, proline utilization regulon repressor / proline dehydrogenase / delta 1-pyrroline-5-carboxylate dehydrogenase: putA.
- Glyoxylate <=> Glycolate. Glycolate + Acceptor <=> Glyoxylate + Reduced acceptor (R00476, EC 1.1.99.14). Catalysed by glycolate dehydrogenase FAD-linked subunit: IV89_003126; glycolate dehydrogenase iron-sulfur subunit: glcF.
- L-Serine + Glyoxylate <=> Glycine + Hydroxypyruvate. L-Serine + Pyruvate <=> Hydroxypyruvate + L-Alanine (R00585, EC 2.6.1.51). Catalysed by alanine-glyoxylate transaminase / serine-glyoxylate transaminase / serine-pyruvate transaminase: IV89_001170.
- Glycine <=> L-Threonine. L-Threonine <=> Glycine + Acetaldehyde (R00751, EC 4.1.2.48). Catalysed by threonine aldolase: IV89_001029.
- L-Threonine <=> L-2-Amino-3-oxobutanoic acid. L-Threonine + NAD+ <=> L-2-Amino-3-oxobutanoic acid + NADH + H+ (R01465, EC 1.1.1.103). Catalysed by threonine 3-dehydrogenase: tdh (IV89_000726).
- Acetate <=> Acetyl adenylate. ATP + Acetate <=> Diphosphate + Acetyl adenylate (R00316, EC 6.2.1.1). Catalysed by acetyl-CoA synthetase: acs, IV89_001479.
- Acetyl adenylate <=> Acetyl-CoA. Acetyl adenylate + CoA <=> AMP + Acetyl-CoA (R00236, EC 6.2.1.1). Catalysed by acetyl-CoA synthetase: acs, IV89_001479.
- Acetaldehyde <=> Acetate. Acetaldehyde + NAD+ + H2O <=> Acetate + NADH + H+ (R00710, EC 1.2.1.3). Catalysed by aldehyde dehydrogenase (NAD+): IV89_003371.
- Methylphosphonate <=> alpha-D-Ribose 1-methylphosphonate 5-triphosphate. ATP + Methylphosphonate <=> alpha-D-Ribose 1-methylphosphonate 5-triphosphate + Adenine (R10185, EC 2.7.8.37). Catalysed by alpha-D-ribose 1-methylphosphonate 5-triphosphate synthase subunit PhnL: phnL (IV89_002979); alpha-D-ribose 1-methylphosphonate 5-triphosphate synthase subunit PhnH: phnH (IV89_002983); alpha-D-ribose 1-methylphosphonate 5-triphosphate synthase subunit PhnG: phnG (IV89_002984).
- D-Ribose 1,5-bisphosphate <=> 5-Phospho-alpha-D-ribose 1-diphosphate. D-Ribose 1,5-bisphosphate + ATP <=> 5-Phospho-alpha-D-ribose 1-diphosphate + ADP (R06836, EC 2.7.4.23). Catalysed by ribose 1,5-bisphosphokinase: phnN (IV89_002978).
- Pyruvate <=> (R)-Lactate. (R)-Lactate + 2 Ferricytochrome c <=> Pyruvate + 2 Ferrocytochrome c + 2 H+ (R00197, EC 1.1.2.4). Catalysed by D-lactate dehydrogenase (cytochrome): IV89_002569.
- Pyruvate <=> Acetyl-CoA. Pyruvate + CoA + NAD+ <=> Acetyl-CoA + CO2 + NADH + H+ (R00209, EC 1.2.1.104). Catalysed by pyruvate dehydrogenase E1 component subunit alpha: pdhA (IV89_002101); pyruvate dehydrogenase E1 component subunit beta: IV89_002102; dihydrolipoyl dehydrogenase: lpdA; pyruvate dehydrogenase E2 component (dihydrolipoyllysine-residue acetyltransferase): IV89_002103.
- Pyruvate <=> L-Cysteine. L-Cysteine + H2O <=> Hydrogen sulfide + Pyruvate + Ammonia (R00782, EC 4.4.1.13). Catalysed by cysteine-S-conjugate beta-lyase: IV89_000814.
- L-Cystine <=> Thiocysteine. L-Cystine + H2O <=> Pyruvate + Ammonia + Thiocysteine (R02408, EC 4.4.1.13). Catalysed by cysteine-S-conjugate beta-lyase: IV89_000814.
- L-Cysteate <=> 3-Sulfopyruvate. L-Cysteate + 2-Oxoglutarate <=> 3-Sulfopyruvate + L-Glutamate (R02433, EC 2.6.1.1). Catalysed by aspartate aminotransferase: IV89_002350; aspartate aminotransferase: IV89_002497, IV89_003108.
- Pyruvate <=> Mercaptopyruvate. Mercaptopyruvate + Thioredoxin <=> Hydrogen sulfide + Pyruvate + Thioredoxin disulfide (R03105, EC 2.8.1.2). Catalysed by thiosulfate/3-mercaptopyruvate sulfurtransferase: sseA (IV89_003109).
- 3-Sulfinylpyruvate <=> 3-Sulfino-L-alanine. 3-Sulfino-L-alanine + 2-Oxoglutarate <=> 3-Sulfinylpyruvate + L-Glutamate (R02619, EC 2.6.1.1). Catalysed by aspartate aminotransferase: IV89_002350; aspartate aminotransferase: IV89_002497, IV89_003108.
- Taurine <=> Sulfoacetaldehyde. Taurine + Pyruvate <=> Sulfoacetaldehyde + L-Alanine (R05652, EC 2.6.1.77). Catalysed by taurine-pyruvate aminotransferase: IV89_003070.
- Mercaptopyruvate <=> L-Cysteine. L-Cysteine + 2-Oxoglutarate <=> Mercaptopyruvate + Glutamate (R00896, EC 2.6.1.1). Catalysed by aspartate aminotransferase: IV89_002350; aspartate aminotransferase: IV89_002497, IV89_003108.
- Phosphoenolpyruvate <=> Pyruvate. Nucleoside triphosphate + Pyruvate <=> NDP + Phosphoenolpyruvate (R02320, EC 2.7.1.40). Catalysed by pyruvate kinase: pyk.
- 2-Oxoglutarate <=> Succinyl-CoA. 2-Oxoglutarate + CoA + NAD+ <=> Succinyl-CoA + CO2 + NADH + H+ (R08549, EC 1.2.1.105). Catalysed by 2-oxoglutarate dehydrogenase E1 component: IV89_002892; dihydrolipoyl dehydrogenase: lpdA; 2-oxoglutarate dehydrogenase E2 component (dihydrolipoamide succinyltransferase): odhB.
- D-Glutamate <=> D-Glutamine. D-Glutamine + H2O <=> D-Glutamate + Ammonia (R01579, EC 3.5.1.2). Catalysed by glutaminase: IV89_001405; phosphoribosylformylglycinamidine synthase subunit PurQ / glutaminase: purQ.
- 2-Methylpropanoyl-CoA <=> 2-Methylprop-2-enoyl-CoA. 2-Methylpropanoyl-CoA + Acceptor <=> 2-Methylprop-2-enoyl-CoA + Reduced acceptor (R02661, EC 1.3.8.7). Catalysed by acyl-CoA dehydrogenase: IV89_000236.
- 2-Methylprop-2-enoyl-CoA <=> (S)-3-Hydroxyisobutyryl-CoA. 2-Methylprop-2-enoyl-CoA + H2O <=> (S)-3-Hydroxyisobutyryl-CoA (R04224, EC 4.2.1.17). Catalysed by 3-hydroxyacyl-CoA dehydrogenase / enoyl-CoA hydratase / 3-hydroxybutyryl-CoA epimerase: IV89_001082.
- (S)-3-Hydroxyisobutyrate <=> (S)-Methylmalonate semialdehyde. (S)-3-Hydroxyisobutyrate + NAD+ <=> (S)-Methylmalonate semialdehyde + NADH + H+ (R05066, EC 1.1.1.31). Catalysed by 3-hydroxyisobutyrate dehydrogenase: mmsB (IV89_002085).
- (S)-Methylmalonate semialdehyde <=> Propanoyl-CoA. (S)-Methylmalonate semialdehyde + CoA + NAD+ <=> Propanoyl-CoA + CO2 + NADH + H+ (R00935, EC 1.2.1.27). Catalysed by malonate-semialdehyde dehydrogenase (acetylating) / methylmalonate-semialdehyde dehydrogenase: IV89_002082.
- (S)-Methylmalonate semialdehyde <=> Methylmalonate. (S)-Methylmalonate semialdehyde + NAD+ + H2O <=> Methylmalonate + NADH + H+ (R03869, EC 1.2.1.3). Catalysed by aldehyde dehydrogenase (NAD+): IV89_003371.
- (S)-Methylmalonate semialdehyde <=> L-3-Aminoisobutanoate. L-3-Aminoisobutanoate + 2-Oxoglutarate <=> (S)-Methylmalonate semialdehyde + L-Glutamate (R04188, EC 2.6.1.22). Catalysed by 4-aminobutyrate aminotransferase / (S)-3-amino-2-methylpropionate transaminase / 5-aminovalerate transaminase: gabT.
- Phenylpyruvate <=> 2-Hydroxyphenylacetate. Phenylpyruvate + Oxygen <=> 2-Hydroxyphenylacetate + CO2 (R01372, EC 1.13.11.27). Catalysed by 4-hydroxyphenylpyruvate dioxygenase: hppD.
- 2,5-Dihydroxybenzoate <=> Maleylpyruvate. 2,5-Dihydroxybenzoate + Oxygen <=> Maleylpyruvate (R02656, EC 1.13.11.4). Catalysed by gentisate 1,2-dioxygenase: IV89_003580.
- L-Phenylalanine <=> 2-Phenylacetamide. L-Phenylalanine + Oxygen <=> 2-Phenylacetamide + CO2 (R00698, EC 1.11.1.21). Catalysed by catalase-peroxidase: katG (IV89_002459).
- 4-Coumaryl alcohol <=> p-Hydroxyphenyl lignin (R04007, EC 1.11.1.21). Catalysed by catalase-peroxidase: katG.
- Coniferyl alcohol <=> Guaiacyl lignin (R02596, EC 1.11.1.21). Catalysed by catalase-peroxidase: katG.
- Sinapyl alcohol <=> Syringyl lignin (R03919, EC 1.11.1.21). Catalysed by catalase-peroxidase: katG.
- Itaconate <=> Itaconyl-CoA. ATP + Itaconate + CoA <=> ADP + Orthophosphate + Itaconyl-CoA (R02404, EC 6.2.1.5). Catalysed by succinyl-CoA synthetase alpha subunit: sucD; succinyl-CoA synthetase beta subunit: sucC.
- GTP <=> GMP. GTP + H2O <=> GMP + Diphosphate (R00426, EC 3.6.1.9). Catalysed by nucleoside triphosphate diphosphatase: mazG.
- GDP <=> GTP. GTP + Pyruvate <=> GDP + Phosphoenolpyruvate (R00430, EC 2.7.1.40). Catalysed by pyruvate kinase: pyk.
- Guanine <=> GMP. GMP + Diphosphate <=> Guanine + 5-Phospho-alpha-D-ribose 1-diphosphate (R01229, EC 2.4.2.22, 2.4.2.8). Catalysed by hypoxanthine phosphoribosyltransferase: hpt (IV89_001807); xanthine phosphoribosyltransferase: gpt (IV89_001571).
- Xanthine <=> Xanthosine 5'-phosphate. Xanthosine 5'-phosphate + Diphosphate <=> Xanthine + 5-Phospho-alpha-D-ribose 1-diphosphate (R02142, EC 2.4.2.22, 2.4.2.8). Catalysed by hypoxanthine phosphoribosyltransferase: hpt; xanthine phosphoribosyltransferase: gpt.
- Xanthosine 5'-phosphate <=> Xanthosine. Xanthosine 5'-phosphate + H2O <=> Xanthosine + Orthophosphate (R02719, EC 3.1.3.5). Catalysed by 5'/3'-nucleotidase: surE; 5'-nucleotidase / UDP-sugar diphosphatase: IV89_001098.
- Xanthosine <=> Xanthine. Xanthosine + Orthophosphate <=> Xanthine + alpha-D-Ribose 1-phosphate (R02297, EC 2.4.2.1). Catalysed by purine-nucleoside phosphorylase: deoD.
- dGTP <=> dGMP. dGTP + H2O <=> dGMP + Diphosphate (R01855, EC 3.6.1.-). Catalysed by XTP/dITP diphosphohydrolase: rdgB (IV89_000350).
- Deoxyguanosine <=> dGMP. dGMP + H2O <=> Deoxyguanosine + Orthophosphate (R01968, EC 3.1.3.5). Catalysed by 5'/3'-nucleotidase: surE; 5'-nucleotidase / UDP-sugar diphosphatase: IV89_001098.
- Deoxyguanosine <=> Guanine. Deoxyguanosine + Orthophosphate <=> Guanine + 2-Deoxy-D-ribose 1-phosphate (R01969, EC 2.4.2.1). Catalysed by purine-nucleoside phosphorylase: deoD.
- Tetrahydrofolate <=> 10-Formyltetrahydrofolate. 10-Formyltetrahydrofolate + H2O <=> Formate + Tetrahydrofolate (R00944, EC 3.5.1.10). Catalysed by formyltetrahydrofolate deformylase: purU (IV89_003082).
- Thiosulfate <=> Sulfite. Thiosulfate + Cyanide ion <=> Sulfite + Thiocyanate (R01931, EC 2.8.1.1). Catalysed by thiosulfate/3-mercaptopyruvate sulfurtransferase: sseA.
- Adenosine <=> Adenine. Adenosine + Orthophosphate <=> Adenine + alpha-D-Ribose 1-phosphate (R01561, EC 2.4.2.1). Catalysed by purine-nucleoside phosphorylase: deoD; purine-nucleoside/S-methyl-5'-thioadenosine phosphorylase / adenosine deaminase: pgeF.
- ATP <=> AMP. ATP + H2O <=> AMP + Diphosphate (R00087, EC 3.6.1.9). Catalysed by nucleoside triphosphate diphosphatase: mazG.
- dATP <=> dADP. dATP + Pyruvate <=> dADP + Phosphoenolpyruvate (R01138, EC 2.7.1.40). Catalysed by pyruvate kinase: pyk.
- dAMP <=> Deoxyadenosine. dAMP + H2O <=> Deoxyadenosine + Orthophosphate (R02088, EC 3.1.3.5). Catalysed by 5'/3'-nucleotidase: surE; 5'-nucleotidase / UDP-sugar diphosphatase: IV89_001098.
- Deoxyadenosine <=> Adenine. Deoxyadenosine + Orthophosphate <=> Adenine + 2-Deoxy-D-ribose 1-phosphate (R02557, EC 2.4.2.1). Catalysed by purine-nucleoside phosphorylase: deoD.
- Cob(I)yrinate a,c diamide <=> Adenosyl cobyrinate a,c diamide. Cob(I)yrinate a,c diamide + ATP <=> Adenosyl cobyrinate a,c diamide + Triphosphate (R05220, EC 2.5.1.17). Catalysed by cob(I)alamin adenosyltransferase: IV89_000854; cob(I)alamin adenosyltransferase: cobO.
- Hypoxanthine <=> Adenine. Adenine + H2O <=> Hypoxanthine + Ammonia (R01244, EC 3.5.4.2). Catalysed by adenine deaminase: ade (IV89_003196).
- Hypoxanthine <=> Deoxyinosine. Deoxyinosine + Orthophosphate <=> Hypoxanthine + 2-Deoxy-D-ribose 1-phosphate (R02748, EC 2.4.2.1). Catalysed by purine-nucleoside phosphorylase: deoD.
- IMP <=> Hypoxanthine. IMP + Diphosphate <=> Hypoxanthine + 5-Phospho-alpha-D-ribose 1-diphosphate (R01132, EC 2.4.2.8). Catalysed by hypoxanthine phosphoribosyltransferase: hpt.
- Dimethylallyl diphosphate <=> tRNA containing 6-isopentenyladenosine. Dimethylallyl diphosphate + tRNA adenine <=> Diphosphate + tRNA containing 6-isopentenyladenosine (R01122, EC 2.5.1.75). Catalysed by tRNA dimethylallyltransferase: miaA (IV89_001849).
- alpha-D-Glucose <=> D-Fructose (R00878, EC 5.3.1.5). Catalysed by xylose isomerase: xylA (IV89_000387).
- D-Fructose <=> D-Fructose 6-phosphate. ATP + D-Fructose <=> ADP + D-Fructose 6-phosphate (R00760, EC 2.7.1.4). Catalysed by fructokinase: IV89_001873.
- D-Fructose 1-phosphate <=> Glycerone phosphate. D-Fructose 1-phosphate <=> Glycerone phosphate + D-Glyceraldehyde (R02568, EC 4.1.2.13). Catalysed by fructose-bisphosphate aldolase, class I: IV89_001679.
- D-Mannose <=> D-Mannose 6-phosphate. Protein N(pi)-phospho-L-histidine + D-Mannose <=> Protein histidine + D-Mannose 6-phosphate (R02630, EC 2.7.1.191). Catalysed by mannose PTS system EIIA component: IV89_000847.
- CTP <=> CMP. CTP + H2O <=> CMP + Diphosphate (R00515, EC 3.6.1.9, 3.6.1.-). Catalysed by nucleoside triphosphate diphosphatase: mazG; nucleoside triphosphate pyrophosphatase: maf (IV89_000359), maf (IV89_002750).
- CMP <=> Cytidine. CMP + H2O <=> Cytidine + Orthophosphate (R00511, EC 3.1.3.5). Catalysed by 5'/3'-nucleotidase: surE; 5'-nucleotidase / UDP-sugar diphosphatase: IV89_001098.
- dCTP <=> dUTP. dCTP + H2O <=> dUTP + Ammonia (R02325, EC 3.5.4.13). Catalysed by dCTP deaminase: IV89_001603.
- dUDP <=> dUMP. ATP + dUMP <=> ADP + dUDP (R02098, EC 2.7.4.9). Catalysed by dTMP kinase: tmk.
- N-Acetyl-D-glucosamine <=> N-Acetyl-alpha-D-glucosamine 1-phosphate. N-Acetyl-D-glucosamine + ATP <=> N-Acetyl-alpha-D-glucosamine 1-phosphate + ADP (R08968, EC 2.7.1.162, 2.7.1.-). Catalysed by N-acetylmuramate 1-kinase: IV89_000376.
- Chitobiose <=> N-Acetyl-D-glucosamine. Chitobiose + H2O <=> 2 N-Acetyl-D-glucosamine (R00022, EC 3.2.1.52). Catalysed by beta-N-acetylhexosaminidase: nagZ (IV89_001599).
- Uroporphyrinogen I <=> Coproporphyrinogen I. Uroporphyrinogen I <=> Coproporphyrinogen I + 4 CO2 (R04972, EC 4.1.1.37). Catalysed by uroporphyrinogen decarboxylase: IV89_000782.
- Heme <=> Heme O. Heme + H2O + trans,trans-Farnesyl diphosphate <=> Heme O + Diphosphate (R07411, EC 2.5.1.141). Catalysed by heme o synthase: IV89_002780.
- Heme O <=> Heme A. Heme O + H2O + 2 Acceptor <=> Heme A + 2 Reduced acceptor (R07412, EC 1.17.99.9). Catalysed by heme a synthase: IV89_001636.
- alpha-D-Ribose 1-phosphate <=> D-Ribose 5-phosphate (R01057, EC 5.4.2.2). Catalysed by phosphomannomutase / phosphoglucomutase: IV89_000755.
- UMP <=> UTP. UTP + H2O <=> UMP + Diphosphate (R00662, EC 3.6.1.9, 3.6.1.-). Catalysed by nucleoside triphosphate diphosphatase: mazG; nucleoside triphosphate pyrophosphatase: maf.
- UMP <=> Uridine. UMP + H2O <=> Uridine + Orthophosphate (R00963, EC 3.1.3.5). Catalysed by 5'/3'-nucleotidase: surE; 5'-nucleotidase / UDP-sugar diphosphatase: IV89_001098.
- UMP <=> Uracil. UMP + Diphosphate <=> Uracil + 5-Phospho-alpha-D-ribose 1-diphosphate (R00966, EC 2.4.2.9). Catalysed by uracil phosphoribosyltransferase: upp (IV89_001076).
- 4-Hydroxybenzoate <=> 3,4-Dihydroxybenzoate. 4-Hydroxybenzoate + Oxygen + NADPH + H+ <=> 3,4-Dihydroxybenzoate + NADP+ + H2O (R01298, EC 1.14.13.2). Catalysed by p-hydroxybenzoate 3-monooxygenase: pobA (IV89_003054).
- 2-Polyprenyl-6-methoxyphenol <=> 2-Polyprenyl-6-methoxy-1,4-benzoquinone. 2-Polyprenyl-6-methoxyphenol + Oxygen <=> 2-Polyprenyl-6-methoxy-1,4-benzoquinone + H2O (R08773, EC 1.14.13.-). Catalysed by 2-octaprenyl-6-methoxyphenol hydroxylase: IV89_001386.
- 2-Polyprenyl-6-methoxy-1,4-benzoquinone <=> 2-Polyprenyl-3-methyl-6-methoxy-1,4-benzoquinone. 2-Polyprenyl-6-methoxy-1,4-benzoquinone + S-Adenosyl-L-methionine <=> 2-Polyprenyl-3-methyl-6-methoxy-1,4-benzoquinone + S-Adenosyl-L-homocysteine (R08774). Catalysed by demethylmenaquinone methyltransferase / 2-methoxy-6-polyprenyl-1,4-benzoquinol methylase: ubiE.
- Links Ubiquinol and Ubiquinone. 2 Ubiquinol + Oxygen + 4 H+ <=> 2 Ubiquinone + 2 H2O + 4 H+ (R11325, EC 7.1.1.7). Catalysed by cytochrome bd ubiquinol oxidase subunit II: cydB (IV89_000947).
- Carboxynorspermidine <=> Norspermidine. Carboxynorspermidine <=> Norspermidine + CO2 (R09082, EC 4.1.1.96). Catalysed by carboxynorspermidine decarboxylase: IV89_000934.
- meso-2,6-Diaminoheptanedioate <=> UDP-N-acetylmuramoyl-L-alanyl-gamma-D-glutamyl-meso-2,6-diaminopimelate. ATP + UDP-N-acetylmuramoyl-L-alanyl-D-glutamate + meso-2,6-Diaminoheptanedioate <=> ADP + Orthophosphate + UDP-N-acetylmuramoyl-L-alanyl-gamma-D-glutamyl-meso-2,6-diaminopimelate (R02788, EC 6.3.2.13). Catalysed by UDP-N-acetylmuramoyl-L-alanyl-D-glutamate--2,6-diaminopimelate ligase: IV89_001402.

This pathway is Metabolic pathways - Sulfitobacter sp. CB2047.
KEGG pathway sulb01100
